Metabolic pathways - Bradyrhizobium sp. ORS 285 (part 4 of 10)
KEGG pathway bro01100
Organism: Bradyrhizobium sp. ORS 285 (Prokaryotes > Bacteria > Alphaproteobacteria > Bradyrhizobium)
Projected from a reference pathway through KEGG orthologs, so not all of it need apply to this organism.

## Arginine biosynthesis, ornithine => arginine (module M00844, complete in this genome)
1. Carbamoyl phosphate + L-Ornithine <=> L-Citrulline. Carbamoyl phosphate + L-Ornithine <=> Orthophosphate + L-Citrulline (R01398, EC 2.1.3.3). Catalysed by ornithine carbamoyltransferase: argF (BRAD285_6924), BRAD285_7650.
2. L-Citrulline + L-Aspartate <=> N-(L-Arginino)succinate. ATP + L-Citrulline + L-Aspartate <=> AMP + Diphosphate + N-(L-Arginino)succinate (R01954, EC 6.3.4.5). Catalysed by argininosuccinate synthase: argG (BRAD285_7529).
3. N-(L-Arginino)succinate <=> L-Arginine + Fumarate. N-(L-Arginino)succinate <=> Fumarate + L-Arginine (R01086, EC 4.3.2.1). Catalysed by argininosuccinate lyase: argH (BRAD285_6397).

## UDP-Xyl/L-Ara biosynthesis, UDP-Glc => UDP-Xyl => UDP-L-Ala (module M00997, complete in this genome)
1. UDP-glucose <=> UDP-glucuronate. UDP-glucose + H2O + 2 NAD+ <=> UDP-glucuronate + 2 NADH + 2 H+ (R00286, EC 1.1.1.22). Catalysed by UDPglucose 6-dehydrogenase: rkpK (BRAD285_0251).
2. UDP-glucuronate <=> UDP-D-xylose. UDP-glucuronate <=> UDP-D-xylose + CO2 (R01384, EC 4.1.1.35). Catalysed by UDP-glucuronate decarboxylase: BRAD285_5210.
3. UDP-D-xylose <=> UDP-L-arabinose. UDP-L-arabinose <=> UDP-D-xylose (R01473, EC 5.1.3.5). Catalysed by UDP-arabinose 4-epimerase: exoB (BRAD285_6141).

## Cysteine biosynthesis, serine => cysteine (module M00021, complete in this genome)
1. L-Serine <=> O-Acetyl-L-serine. L-Serine + Acetyl-CoA <=> O-Acetyl-L-serine + CoA (R00586, EC 2.3.1.30). Catalysed by serine O-acetyltransferase: cysE (BRAD285_1844), cysE (BRAD285_2682), srpH (BRAD285_3044), BRAD285_5166.
2. O-Acetyl-L-serine + Hydrogen sulfide <=> L-Cysteine. O-Acetyl-L-serine + Hydrogen sulfide <=> L-Cysteine + Acetate (R00897, EC 2.5.1.47). Catalysed by cysteine synthase: cysK (BRAD285_3398), cysB (BRAD285_3466), BRAD285_3727.

## Polyamine biosynthesis, arginine => ornithine => putrescine (module M00134, complete in this genome)
1. L-Arginine <=> L-Ornithine. L-Arginine + H2O <=> L-Ornithine + Urea (R00551, EC 3.5.3.1). Catalysed by arginase: BRAD285_1910.
2. L-Ornithine <=> Putrescine. L-Ornithine <=> Putrescine + CO2 (R00670, EC 4.1.1.17). Catalysed by ornithine decarboxylase: speF (BRAD285_2317), BRAD285_6205.

## Glutathione biosynthesis, glutamate => glutathione (module M00118, complete in this genome)
1. L-Glutamate <=> gamma-L-Glutamyl-L-cysteine. ATP + L-Glutamate + L-Cysteine <=> ADP + Orthophosphate + gamma-L-Glutamyl-L-cysteine (R00894, EC 6.3.2.2). Catalysed by glutamate---cysteine ligase: gshA (BRAD285_6789); glutamate---cysteine ligase / carboxylate-amine ligase: BRAD285_0359.
2. gamma-L-Glutamyl-L-cysteine <=> Glutathione. ATP + gamma-L-Glutamyl-L-cysteine + Glycine <=> ADP + Orthophosphate + Glutathione (R00497, EC 6.3.2.3). Catalysed by glutathione synthase: gshB (BRAD285_7456).

## CAM (Crassulacean acid metabolism), light (module M00169, complete in this genome)
1. (S)-Malate <=> Pyruvate + CO2. (S)-Malate + NADP+ <=> Pyruvate + CO2 + NADPH + H+ (R00216, EC 1.1.1.40). Catalysed by malate dehydrogenase (oxaloacetate-decarboxylating)(NADP+): BRAD285_1911, dme (BRAD285_3981).
2. Pyruvate <=> Phosphoenolpyruvate. ATP + Pyruvate + Orthophosphate <=> AMP + Phosphoenolpyruvate + Diphosphate (R00206, EC 2.7.9.1). Catalysed by pyruvate, orthophosphate dikinase: ppdK (BRAD285_5257).

## Proline degradation, proline => glutamate (module M00970, complete in this genome)
1. L-Proline <=> (S)-1-Pyrroline-5-carboxylate. L-Proline + Quinone <=> (S)-1-Pyrroline-5-carboxylate + Hydroquinone (R01253, EC 1.5.5.2). Catalysed by RHH-type transcriptional regulator, proline utilization regulon repressor / proline dehydrogenase / delta 1-pyrroline-5-carboxylate dehydrogenase: putA (BRAD285_7050).
2. (S)-1-Pyrroline-5-carboxylate <=> L-Glutamate 5-semialdehyde. L-Glutamate 5-semialdehyde <=> (S)-1-Pyrroline-5-carboxylate + H2O (R03314). Non-enzymatic.
3. L-Glutamate 5-semialdehyde <=> L-Glutamate. L-Glutamate 5-semialdehyde + NADP+ + H2O <=> L-Glutamate + NADPH + H+ (R13148, EC 1.2.1.88). Catalysed by RHH-type transcriptional regulator, proline utilization regulon repressor / proline dehydrogenase / delta 1-pyrroline-5-carboxylate dehydrogenase: putA.

## Reductive citrate cycle (Arnon-Buchanan cycle) (module M00173, partly present)
1. Acetyl-CoA <=> Pyruvate. Reaction R01196 (BRAD285_1507, BRAD285_1506), as in the alternative to steps 1-3 of module M00307.
2. Pyruvate <=> Phosphoenolpyruvate. ATP + Pyruvate + H2O <=> AMP + Phosphoenolpyruvate + Orthophosphate (R00199, EC 2.7.9.2). Catalysed by pyruvate, water dikinase: BRAD285_3009, BRAD285_3010, pps (BRAD285_5829). Alternatively: Reaction R00206 (ppdK), as in step 2 of module M00169.
3. Phosphoenolpyruvate <=> Oxaloacetate. Orthophosphate + Oxaloacetate <=> H2O + Phosphoenolpyruvate + CO2 (R00345, EC 4.1.1.31). Catalysed by phosphoenolpyruvate carboxylase: ppc (BRAD285_4757).
4. Oxaloacetate <=> (S)-Malate. Reaction R00342 (mdh), as in step 10 of module M00009.
5. (S)-Malate <=> Fumarate. Reaction R01082 (fumA, fumC), as in step 9 of module M00009.
6. Fumarate <=> Succinate. Reaction R02164 (sdhA, sdhB, sdhC, sdhD), as in step 8 of module M00009.
7. Succinate <=> Succinyl-CoA. Reaction R00405 (sucD, sucC), as in step 7 of module M00009.
8. Succinyl-CoA <=> 2-Oxoglutarate. Reaction R01197 (BRAD285_1507, BRAD285_1506), as in the alternative to steps 4-5 of module M00009.
9. 2-Oxoglutarate <=> Isocitrate. Reaction R00267 (icd), as in step 3 of module M00009.
10. Isocitrate <=> cis-Aconitate. Reaction R01900 (acnA), as in step 2 of module M00009.
11. cis-Aconitate <=> Citrate. Reaction R01325 (acnA), as in step 2 of module M00009.
12. Citrate <=> (3S)-Citryl-CoA. Reaction R01322. No gene is listed for this step.
13. (3S)-Citryl-CoA <=> Oxaloacetate + Acetyl-CoA. Reaction R00354. No gene is listed for this step.

## Cobalamin biosynthesis, anaerobic, uroporphyrinogen III => sirohydrochlorin => cobyrinate a,c-diamide (module M00924, partly present)
1. Uroporphyrinogen III <=> Precorrin 2. 2 S-Adenosyl-L-methionine + Uroporphyrinogen III <=> 2 S-Adenosyl-L-homocysteine + Precorrin 2 (R03194, EC 2.1.1.107). Catalysed by uroporphyrin-III C-methyltransferase / precorrin-2 dehydrogenase / sirohydrochlorin ferrochelatase: cysG (BRAD285_0579).
2. Precorrin 2 <=> Sirohydrochlorin. Precorrin 2 + NAD+ <=> Sirohydrochlorin + NADH + H+ (R03947, EC 1.3.1.76). Catalysed by uroporphyrin-III C-methyltransferase / precorrin-2 dehydrogenase / sirohydrochlorin ferrochelatase: cysG.
3. Sirohydrochlorin <=> Cobalt-sirohydrochlorin. Reaction R05807. No gene is listed for this step.
4. Cobalt-sirohydrochlorin <=> Cobalt-factor III. Cobalt-sirohydrochlorin + S-Adenosyl-L-methionine <=> Cobalt-factor III + S-Adenosyl-L-homocysteine (R05808, EC 2.1.1.151). Catalysed by precorrin-2/cobalt-factor-2 C20-methyltransferase: cobI (BRAD285_2332).
5. Cobalt-factor III <=> Cobalt-precorrin 4. S-Adenosyl-L-methionine + Cobalt-factor III + Reduced acceptor <=> S-Adenosyl-L-homocysteine + Cobalt-precorrin 4 + Acceptor (R11580, EC 2.1.1.272). Catalysed by precorrin-3B C17-methyltransferase / cobalt-factor III methyltransferase: cobJ (BRAD285_2333).
6. Cobalt-precorrin 4 <=> Cobalt-precorrin 5A. Cobalt-precorrin 4 + S-Adenosyl-L-methionine <=> Cobalt-precorrin 5A + S-Adenosyl-L-homocysteine (R05810, EC 2.1.1.271). Catalysed by precorrin-4/cobalt-precorrin-4 C11-methyltransferase: cobM (BRAD285_2337).
7. Cobalt-precorrin 5A <=> Cobalt-precorrin 5B. Cobalt-precorrin 5A + H2O <=> Cobalt-precorrin 5B + Acetaldehyde (R07772, EC 3.7.1.12). Catalysed by cobalt-precorrin 5A hydrolase: CobE (BRAD285_2336).
8. Cobalt-precorrin 5B <=> Cobalt-precorrin 6. Cobalt-precorrin 5B + S-Adenosyl-L-methionine <=> Cobalt-precorrin 6 + S-Adenosyl-L-homocysteine (R07773, EC 2.1.1.195). Catalysed by cobalt-precorrin-5B (C1)-methyltransferase: BRAD285_2338.
9. Cobalt-precorrin 6 <=> Cobalt-dihydro-precorrin 6. Cobalt-precorrin 6 + NADH + H+ <=> Cobalt-dihydro-precorrin 6 + NAD+ (R05812, EC 1.3.1.106). Catalysed by precorrin-6A/cobalt-precorrin-6A reductase: cobK (BRAD285_2334).
10. Cobalt-dihydro-precorrin 6 <=> Cobalt-precorrin 7. Cobalt-dihydro-precorrin 6 + S-Adenosyl-L-methionine <=> Cobalt-precorrin 7 + S-Adenosyl-L-homocysteine + CO2 (R07774, EC 2.1.1.196). Catalysed by precorrin-6B C5,15-methyltransferase / cobalt-precorrin-6B C5,C15-methyltransferase: cobL (BRAD285_2335).
11. Cobalt-precorrin 7 <=> Cobalt-precorrin 8. Cobalt-precorrin 7 + S-Adenosyl-L-methionine <=> Cobalt-precorrin 8 + S-Adenosyl-L-homocysteine (R07775, EC 2.1.1.289). Catalysed by precorrin-6B C5,15-methyltransferase / cobalt-precorrin-6B C5,C15-methyltransferase: cobL.
12. Cobalt-precorrin 8 <=> Cobyrinate (R05814, EC 5.4.99.60). Catalysed by precorrin-8X/cobalt-precorrin-8 methylmutase: cobH (BRAD285_2331).
13. Cobyrinate <=> Cob(II)yrinate a,c diamide. Cobyrinate + 2 L-Glutamine + 2 ATP + 2 H2O <=> Cob(II)yrinate a,c diamide + 2 L-Glutamate + 2 ADP + 2 Orthophosphate (R05815, EC 6.3.5.11). Catalysed by cobyrinic acid a,c-diamide synthase: cobB (BRAD285_2339).

## Heme biosynthesis, plants and bacteria, glutamate => heme (module M00121, partly present)
1. L-Glutamate <=> L-Glutamyl-tRNA(Glu). tRNA(Glu) + L-Glutamate + ATP <=> L-Glutamyl-tRNA(Glu) + Diphosphate + AMP (R05578, EC 6.1.1.17). Catalysed by glutamyl-tRNA synthetase: gltX (BRAD285_3250).
2. L-Glutamyl-tRNA(Glu) <=> (S)-4-Amino-5-oxopentanoate. Reaction R04109. No gene is listed for this step.
3. (S)-4-Amino-5-oxopentanoate <=> 5-Aminolevulinate. 5-Aminolevulinate <=> (S)-4-Amino-5-oxopentanoate (R02272, EC 5.4.3.8). Catalysed by glutamate-1-semialdehyde 2,1-aminomutase: BRAD285_5664.
4. 5-Aminolevulinate <=> Porphobilinogen. 2 5-Aminolevulinate <=> Porphobilinogen + 2 H2O (R00036, EC 4.2.1.24). Catalysed by porphobilinogen synthase: hemB (BRAD285_4193).
5. Porphobilinogen <=> Hydroxymethylbilane. 4 Porphobilinogen + H2O <=> Hydroxymethylbilane + 4 Ammonia (R00084, EC 2.5.1.61). Catalysed by hydroxymethylbilane synthase: hemC (BRAD285_5421).
6. Hydroxymethylbilane <=> Uroporphyrinogen III. Hydroxymethylbilane <=> Uroporphyrinogen III + H2O (R03165, EC 4.2.1.75). Catalysed by uroporphyrinogen-III synthase: BRAD285_1977, BRAD285_7585.
7. Uroporphyrinogen III <=> Coproporphyrinogen III. Uroporphyrinogen III <=> Coproporphyrinogen III + 4 CO2 (R03197, EC 4.1.1.37). Catalysed by uroporphyrinogen decarboxylase: hemE (BRAD285_5420).
8. Coproporphyrinogen III <=> Protoporphyrinogen IX. Coproporphyrinogen III + Oxygen <=> Protoporphyrinogen IX + 2 CO2 + 2 H2O (R03220, EC 1.3.3.3). Catalysed by coproporphyrinogen III oxidase: hemF (BRAD285_5317). Alternatively: Coproporphyrinogen III + 2 S-Adenosyl-L-methionine <=> Protoporphyrinogen IX + 2 CO2 + 2 L-Methionine + 2 5'-Deoxyadenosine (R06895, EC 1.3.98.3). Catalysed by oxygen-independent coproporphyrinogen III oxidase: hemN (BRAD285_0765).
9. Protoporphyrinogen IX <=> Protoporphyrin. Protoporphyrinogen IX + 3 Acceptor <=> Protoporphyrin + 3 Reduced acceptor (R12605, EC 1.3.99.-). Catalysed by protoporphyrinogen IX oxidase: putative membrane protein UPF0093 (BRAD285_6022), BRAD285_7475.
10. Protoporphyrin <=> Heme. Protoporphyrin + Fe2+ <=> Heme + 2 H+ (R00310, EC 4.98.1.1). Catalysed by protoporphyrin/coproporphyrin ferrochelatase: hemH (BRAD285_6195).

## Photorespiration (module M00532, partly present)
1. D-Ribulose 1,5-bisphosphate <=> 2-Phosphoglycolate + 3-Phospho-D-glycerate. D-Ribulose 1,5-bisphosphate + Oxygen <=> 3-Phospho-D-glycerate + 2-Phosphoglycolate (R03140, EC 4.1.1.39). Catalysed by ribulose-bisphosphate carboxylase large chain: cbbL; ribulose-bisphosphate carboxylase small chain: cbbS.
2. 2-Phosphoglycolate <=> Glycolate. 2-Phosphoglycolate + H2O <=> Glycolate + Orthophosphate (R01334, EC 3.1.3.18). Catalysed by phosphoglycolate phosphatase: cbbZ (BRAD285_2539), putative phosphoglycolate phosphatase (BRAD285_3371), BRAD285_7652.
3. Glycolate + Oxygen <=> Glyoxylate + Hydrogen peroxide (R00475, EC 1.1.3.15). Catalysed by glycolate dehydrogenase FAD-linked subunit: glcD (BRAD285_6106); glycolate dehydrogenase FAD-binding subunit: glcE (BRAD285_6099); glycolate dehydrogenase iron-sulfur subunit: glcF (BRAD285_6098).
4. Hydrogen peroxide => Oxygen. 2 Hydrogen peroxide <=> Oxygen + 2 H2O (R00009, EC 1.11.1.6). Catalysed by catalase: BRAD285_0880.
5. From the product of step 3: Glyoxylate + L-Glutamate <=> 2-Oxoglutarate + Glycine. Glycine + 2-Oxoglutarate <=> Glyoxylate + L-Glutamate (R00372, EC 2.6.1.44, 2.6.1.-). Catalysed by alanine-glyoxylate transaminase / serine-glyoxylate transaminase / serine-pyruvate transaminase: BRAD285_1956, BRAD285_1957, putative Aminotransferase (BRAD285_7126); 2-aminoadipate transaminase: BRAD285_5121.
- Alternative to step 5: Glyoxylate <=> Glycine. L-Alanine + Glyoxylate <=> Pyruvate + Glycine (R00369, EC 2.6.1.44, 2.6.1.-). Catalysed by alanine-glyoxylate transaminase / serine-glyoxylate transaminase / serine-pyruvate transaminase: BRAD285_1956, BRAD285_1957, putative Aminotransferase; 2-aminoadipate transaminase: BRAD285_5121.
6. Glycine <=> L-Serine. 5,10-Methylenetetrahydrofolate + Glycine + H2O <=> Tetrahydrofolate + L-Serine (R00945, EC 2.1.2.1). Catalysed by glycine hydroxymethyltransferase: glyA (BRAD285_4187).
7. L-Serine + Glyoxylate <=> Hydroxypyruvate + Glycine (R00588, EC 2.6.1.45). Catalysed by alanine-glyoxylate transaminase / serine-glyoxylate transaminase / serine-pyruvate transaminase: BRAD285_1956, BRAD285_1957, putative Aminotransferase.
8. Hydroxypyruvate <=> D-Glycerate. D-Glycerate + NAD+ <=> Hydroxypyruvate + NADH + H+ (R01388, EC 1.1.1.26, 1.1.1.81). Catalysed by glyoxylate reductase: BRAD285_7604; glyoxylate/hydroxypyruvate reductase: BRAD285_0679, BRAD285_3195, ghrA (BRAD285_3925). Alternatively: D-Glycerate + NADP+ <=> Hydroxypyruvate + NADPH + H+ (R01392, EC 1.1.1.79, 1.1.1.81). Catalysed by glyoxylate/hydroxypyruvate reductase: BRAD285_0679, BRAD285_3195, ghrA.
9. D-Glycerate <=> 3-Phospho-D-glycerate. Reaction R01514. No gene is listed for this step.
10. From the product of step 7: Glycine <=> Ammonia. Reaction R01221 (gcvP, lpD, lpd, gcvT, gcvH), as in step 4 of module M00621.

## Cobalamin biosynthesis, aerobic, uroporphyrinogen III => precorrin 2 => cobyrinate a,c-diamide (module M00925, partly present)
1. Uroporphyrinogen III <=> Precorrin 2. Reaction R03194 (cysG), as in step 1 of module M00924.
2. Precorrin 2 <=> Precorrin 3A. S-Adenosyl-L-methionine + Precorrin 2 <=> S-Adenosyl-L-homocysteine + Precorrin 3A + H+ (R03948, EC 2.1.1.130). Catalysed by precorrin-2/cobalt-factor-2 C20-methyltransferase: cobI.
3. Precorrin 3A <=> Precorrin 3B. Precorrin 3A + Oxygen + NADH + H+ <=> Precorrin 3B + NAD+ + H2O (R05217, EC 1.14.13.83). Catalysed by precorrin-3B synthase: cobG (BRAD285_2330).
4. Precorrin 3B <=> Precorrin 4. S-Adenosyl-L-methionine + Precorrin 3B <=> S-Adenosyl-L-homocysteine + Precorrin 4 (R05180, EC 2.1.1.131). Catalysed by precorrin-3B C17-methyltransferase / cobalt-factor III methyltransferase: cobJ.
5. Precorrin 4 <=> Precorrin 5. S-Adenosyl-L-methionine + Precorrin 4 <=> S-Adenosyl-L-homocysteine + Precorrin 5 (R05181, EC 2.1.1.133). Catalysed by precorrin-4/cobalt-precorrin-4 C11-methyltransferase: cobM.
6. Precorrin 5 <=> Precorrin 6X. Reaction R05219. No gene is listed for this step.
7. Precorrin 6X <=> Precorrin 6Y. Precorrin 6Y + NADP+ <=> Precorrin 6X + NADPH + H+ (R05150, EC 1.3.1.54). Catalysed by precorrin-6A/cobalt-precorrin-6A reductase: cobK.
8. Precorrin 6Y <=> Precorrin 8X. 2 S-Adenosyl-L-methionine + Precorrin 6Y <=> 2 S-Adenosyl-L-homocysteine + Precorrin 8X + CO2 (R05149, EC 2.1.1.132). Catalysed by precorrin-6B C5,15-methyltransferase / cobalt-precorrin-6B C5,C15-methyltransferase: cobL.
9. Precorrin 8X <=> Hydrogenobyrinate (R05177, EC 5.4.99.61). Catalysed by precorrin-8X/cobalt-precorrin-8 methylmutase: cobH.
10. Hydrogenobyrinate <=> Hydrogenobyrinate a,c diamide. Hydrogenobyrinate + 2 L-Glutamine + 2 ATP + 2 H2O <=> Hydrogenobyrinate a,c diamide + 2 Orthophosphate + 2 L-Glutamate + 2 ADP (R05224, EC 6.3.5.9). Catalysed by cobyrinic acid a,c-diamide synthase: cobB.
11. Hydrogenobyrinate a,c diamide <=> Cob(II)yrinate a,c diamide. Hydrogenobyrinate a,c diamide + Cobalt ion + ATP + H2O <=> Cob(II)yrinate a,c diamide + Orthophosphate + ADP + H+ (R05227, EC 6.6.1.2). Catalysed by cobaltochelatase CobN: CobN (BRAD285_2329); cobaltochelatase CobS: cobS (BRAD285_0087); cobaltochelatase CobT: cobT (BRAD285_0088).

## KDO2-lipid A biosynthesis, Raetz pathway, LpxL-LpxM type (module M00060, partly present)
1. UDP-N-acetyl-alpha-D-glucosamine <=> UDP-3-O-(3-hydroxytetradecanoyl)-N-acetylglucosamine. (3R)-3-Hydroxytetradecanoyl-[acyl-carrier protein] + UDP-N-acetyl-alpha-D-glucosamine <=> Acyl-carrier protein + UDP-3-O-(3-hydroxytetradecanoyl)-N-acetylglucosamine (R04567, EC 2.3.1.129). Catalysed by UDP-N-acetylglucosamine acyltransferase: lpxA (BRAD285_3245).
2. UDP-3-O-(3-hydroxytetradecanoyl)-N-acetylglucosamine <=> UDP-3-O-(3-hydroxytetradecanoyl)-D-glucosamine. UDP-3-O-(3-hydroxytetradecanoyl)-N-acetylglucosamine + H2O <=> UDP-3-O-(3-hydroxytetradecanoyl)-D-glucosamine + Acetate (R04587, EC 3.5.1.108). Catalysed by UDP-3-O-[3-hydroxymyristoyl] N-acetylglucosamine deacetylase: lpxC (BRAD285_5614).
3. UDP-3-O-(3-hydroxytetradecanoyl)-D-glucosamine <=> UDP-2,3-bis(3-hydroxytetradecanoyl)glucosamine. UDP-3-O-(3-hydroxytetradecanoyl)-D-glucosamine + (3R)-3-Hydroxytetradecanoyl-[acyl-carrier protein] <=> UDP-2,3-bis(3-hydroxytetradecanoyl)glucosamine + Acyl-carrier protein (R04550, EC 2.3.1.191). Catalysed by UDP-3-O-[3-hydroxymyristoyl] glucosamine N-acyltransferase: lpxD (BRAD285_3243).
4. UDP-2,3-bis(3-hydroxytetradecanoyl)glucosamine <=> Lipid X. UDP-2,3-bis(3-hydroxytetradecanoyl)glucosamine + H2O <=> UMP + Lipid X (R04549, EC 3.6.1.54). Catalysed by UDP-2,3-diacylglucosamine hydrolase: BRAD285_3246.
5. UDP-2,3-bis(3-hydroxytetradecanoyl)glucosamine + Lipid X <=> Lipid A disaccharide. UDP-2,3-bis(3-hydroxytetradecanoyl)glucosamine + Lipid X <=> UDP + Lipid A disaccharide (R04606, EC 2.4.1.182). Catalysed by lipid-A-disaccharide synthase: lpxB (BRAD285_3247).
6. Lipid A disaccharide <=> 2,3,2'3'-Tetrakis(3-hydroxytetradecanoyl)-D-glucosaminyl-1,6-beta-D-glucosamine 1,4'-bisphosphate. ATP + Lipid A disaccharide <=> ADP + 2,3,2'3'-Tetrakis(3-hydroxytetradecanoyl)-D-glucosaminyl-1,6-beta-D-glucosamine 1,4'-bisphosphate (R04657, EC 2.7.1.130). Catalysed by tetraacyldisaccharide 4'-kinase: BRAD285_6067.
7. 2,3,2'3'-Tetrakis(3-hydroxytetradecanoyl)-D-glucosaminyl-1,6-beta-D-glucosamine 1,4'-bisphosphate <=> 3-Deoxy-D-manno-octulosonyl-lipid IV(A). 2,3,2'3'-Tetrakis(3-hydroxytetradecanoyl)-D-glucosaminyl-1,6-beta-D-glucosamine 1,4'-bisphosphate + CMP-3-deoxy-D-manno-octulosonate <=> 3-Deoxy-D-manno-octulosonyl-lipid IV(A) + CMP (R04658, EC 2.4.99.12). Catalysed by 3-deoxy-D-manno-octulosonic-acid transferase: kdtA (BRAD285_6068).
8. 3-Deoxy-D-manno-octulosonyl-lipid IV(A) <=> KDO2-lipid IVA. 3-Deoxy-D-manno-octulosonyl-lipid IV(A) + CMP-3-deoxy-D-manno-octulosonate <=> KDO2-lipid IVA + CMP (R05074, EC 2.4.99.13). Catalysed by 3-deoxy-D-manno-octulosonic-acid transferase: kdtA.
9. KDO2-lipid IVA <=> Lauroyl-KDO2-lipid IV(A). Dodecanoyl-[acyl-carrier protein] + KDO2-lipid IVA <=> Lauroyl-KDO2-lipid IV(A) + Acyl-carrier protein (R05146, EC 2.3.1.241). Catalysed by Kdo2-lipid IVA lauroyltransferase/acyltransferase: BRAD285_4475.
10. Lauroyl-KDO2-lipid IV(A) <=> KDO2-lipid A. Reaction R05075. No gene is listed for this step.

## Methionine biosynthesis, aspartate => homoserine => methionine (module M00017, partly present)
1. L-Aspartate <=> 4-Phospho-L-aspartate. Reaction R00480 (lysC), as in step 1 of module M00016.
2. 4-Phospho-L-aspartate <=> L-Aspartate 4-semialdehyde. Reaction R02291 (asd), as in step 2 of module M00016.
3. L-Aspartate 4-semialdehyde <=> L-Homoserine. Reaction R01773 (hom), as in step 3 of module M00018. Alternatively: Reaction R01775 (hom), as in step 3 of module M00018.
4. L-Homoserine <=> O-Succinyl-L-homoserine. Succinyl-CoA + L-Homoserine <=> CoA + O-Succinyl-L-homoserine (R01777, EC 2.3.1.46). Catalysed by homoserine O-acetyltransferase/O-succinyltransferase: BRAD285_0133, BRAD285_5695, metX (BRAD285_6363); homoserine O-succinyltransferase/O-acetyltransferase: metA (BRAD285_7049).
5. O-Succinyl-L-homoserine <=> L-Cystathionine. Reaction R03260. No gene is listed for this step.
6. From the product of step 3: L-Homoserine <=> O-Phospho-L-homoserine. Reaction R01771 (thrB), as in step 4 of module M00018.
7. O-Phospho-L-homoserine <=> L-Cystathionine. Reaction R13363. No gene is listed for this step.
8. L-Cystathionine <=> L-Homocysteine. L-Cystathionine + H2O <=> L-Homocysteine + Ammonia + Pyruvate (R01286, EC 4.4.1.13). Catalysed by cysteine-S-conjugate beta-lyase: metC (BRAD285_3460), Putative cystathionine beta-lyase (CBL (BRAD285_3804).
9. L-Homocysteine <=> L-Methionine. 5-Methyltetrahydrofolate + L-Homocysteine <=> Tetrahydrofolate + L-Methionine (R00946, EC 2.1.1.13). Catalysed by 5-methyltetrahydrofolate--homocysteine methyltransferase: metH (BRAD285_0497). Alternatively: 5-Methyltetrahydropteroyltri-L-glutamate + L-Homocysteine <=> Tetrahydropteroyltri-L-glutamate + L-Methionine (R04405, EC 2.1.1.14). Catalysed by 5-methyltetrahydropteroyltriglutamate--homocysteine methyltransferase: BRAD285_2654, BRAD285_5424.

## Riboflavin biosynthesis, plants and bacteria, GTP => riboflavin/FMN/FAD (module M00125, partly present)
1. GTP <=> 2,5-Diamino-6-(5-phospho-D-ribosylamino)pyrimidin-4(3H)-one. GTP + 4 H2O <=> Formate + 2,5-Diamino-6-(5-phospho-D-ribosylamino)pyrimidin-4(3H)-one + 2 Orthophosphate (R00425, EC 3.5.4.25). Catalysed by 3,4-dihydroxy 2-butanone 4-phosphate synthase / GTP cyclohydrolase II: BRAD285_5120.
2. 2,5-Diamino-6-(5-phospho-D-ribosylamino)pyrimidin-4(3H)-one <=> 5-Amino-6-(5'-phosphoribosylamino)uracil. 2,5-Diamino-6-(5-phospho-D-ribosylamino)pyrimidin-4(3H)-one + H2O <=> 5-Amino-6-(5'-phosphoribosylamino)uracil + Ammonia (R03459, EC 3.5.4.26). Catalysed by diaminohydroxyphosphoribosylaminopyrimidine deaminase / 5-amino-6-(5-phosphoribosylamino)uracil reductase: ribD (BRAD285_4185).
3. 5-Amino-6-(5'-phosphoribosylamino)uracil <=> 5-Amino-6-(5'-phospho-D-ribitylamino)uracil. 5-Amino-6-(5'-phospho-D-ribitylamino)uracil + NADP+ <=> 5-Amino-6-(5'-phosphoribosylamino)uracil + NADPH + H+ (R03458, EC 1.1.1.193). Catalysed by diaminohydroxyphosphoribosylaminopyrimidine deaminase / 5-amino-6-(5-phosphoribosylamino)uracil reductase: ribD.
4. 5-Amino-6-(5'-phospho-D-ribitylamino)uracil <=> 5-Amino-6-(1-D-ribitylamino)uracil. Reaction R07280. No gene is listed for this step.
5. New starting compound: D-Ribulose 5-phosphate <=> L-3,4-Dihydroxybutan-2-one 4-phosphate. D-Ribulose 5-phosphate <=> L-3,4-Dihydroxybutan-2-one 4-phosphate + Formate (R07281, EC 4.1.99.12). Catalysed by 3,4-dihydroxy 2-butanone 4-phosphate synthase / GTP cyclohydrolase II: BRAD285_5120.
6. 5-Amino-6-(1-D-ribitylamino)uracil + L-3,4-Dihydroxybutan-2-one 4-phosphate <=> 6,7-Dimethyl-8-(D-ribityl)lumazine. 5-Amino-6-(1-D-ribitylamino)uracil + L-3,4-Dihydroxybutan-2-one 4-phosphate <=> 6,7-Dimethyl-8-(D-ribityl)lumazine + 2 H2O + Orthophosphate (R04457, EC 2.5.1.78). Catalysed by 6,7-dimethyl-8-ribityllumazine synthase: ribH (BRAD285_4183), BRAD285_6003.
7. 6,7-Dimethyl-8-(D-ribityl)lumazine <=> Riboflavin. 2 6,7-Dimethyl-8-(D-ribityl)lumazine <=> Riboflavin + 5-Amino-6-(1-D-ribitylamino)uracil (R00066, EC 2.5.1.9). Catalysed by riboflavin synthase: ribC (BRAD285_4184).
8. Riboflavin <=> FMN. ATP + Riboflavin <=> ADP + FMN (R00549, EC 2.7.1.26). Catalysed by riboflavin kinase / FMN adenylyltransferase: ribF (BRAD285_6038).
9. FMN <=> FAD. ATP + FMN <=> Diphosphate + FAD (R00161, EC 2.7.7.2). Catalysed by riboflavin kinase / FMN adenylyltransferase: ribF.

## Deoxyribonucleotide biosynthesis, ADP/GDP/CDP/UDP => dATP/dGTP/dCTP/dUTP (module M00053, partly present)
1. ADP <=> dADP. dADP + Thioredoxin disulfide + H2O <=> Thioredoxin + ADP (R02017, EC 1.17.4.1). Catalysed by ribonucleoside-diphosphate reductase alpha chain: nrd (BRAD285_3862).
2. dADP <=> dATP. ATP + dADP <=> ADP + dATP (R01137, EC 2.7.4.6). Catalysed by nucleoside-diphosphate kinase: ndk.
3. New starting compound: GDP <=> dGDP. dGDP + Thioredoxin disulfide + H2O <=> GDP + Thioredoxin (R02019, EC 1.17.4.1). Catalysed by ribonucleoside-diphosphate reductase alpha chain: nrd.
4. dGDP <=> dGTP. ATP + dGDP <=> ADP + dGTP (R01857, EC 2.7.4.6). Catalysed by nucleoside-diphosphate kinase: ndk.
5. New starting compound: CDP <=> dCDP. dCDP + Thioredoxin disulfide + H2O <=> Thioredoxin + CDP (R02024, EC 1.17.4.1). Catalysed by ribonucleoside-diphosphate reductase alpha chain: nrd.
6. dCDP <=> dCTP. ATP + dCDP <=> ADP + dCTP (R02326, EC 2.7.4.6). Catalysed by nucleoside-diphosphate kinase: ndk.
7. New starting compound: UDP <=> dUDP. dUDP + Thioredoxin disulfide + H2O <=> Thioredoxin + UDP (R02018, EC 1.17.4.1). Catalysed by ribonucleoside-diphosphate reductase alpha chain: nrd.
8. dUDP <=> dUTP. ATP + dUDP <=> ADP + dUTP (R02331, EC 2.7.4.6). Catalysed by nucleoside-diphosphate kinase: ndk.

## C5 isoprenoid biosynthesis, non-mevalonate pathway (module M00096, partly present)
1. D-Glyceraldehyde 3-phosphate + Pyruvate <=> 1-Deoxy-D-xylulose 5-phosphate. Pyruvate + D-Glyceraldehyde 3-phosphate <=> 1-Deoxy-D-xylulose 5-phosphate + CO2 (R05636, EC 2.2.1.7). Catalysed by 1-deoxy-D-xylulose-5-phosphate synthase: dxs (BRAD285_5093).
2. 1-Deoxy-D-xylulose 5-phosphate <=> 2-C-Methyl-D-erythritol 4-phosphate. 2-C-Methyl-D-erythritol 4-phosphate + NADP+ <=> 1-Deoxy-D-xylulose 5-phosphate + NADPH + H+ (R05688, EC 1.1.1.267). Catalysed by 1-deoxy-D-xylulose-5-phosphate reductoisomerase: dxr (BRAD285_3240).
3. 2-C-Methyl-D-erythritol 4-phosphate <=> 4-(Cytidine 5'-diphospho)-2-C-methyl-D-erythritol. 2-C-Methyl-D-erythritol 4-phosphate + CTP <=> 4-(Cytidine 5'-diphospho)-2-C-methyl-D-erythritol + Diphosphate (R05633, EC 2.7.7.60). Catalysed by 2-C-methyl-D-erythritol 4-phosphate cytidylyltransferase / 2-C-methyl-D-erythritol 2,4-cyclodiphosphate synthase: ispDF (BRAD285_3502).
4. 4-(Cytidine 5'-diphospho)-2-C-methyl-D-erythritol <=> 2-Phospho-4-(cytidine 5'-diphospho)-2-C-methyl-D-erythritol. 4-(Cytidine 5'-diphospho)-2-C-methyl-D-erythritol + ATP <=> 2-Phospho-4-(cytidine 5'-diphospho)-2-C-methyl-D-erythritol + ADP (R05634, EC 2.7.1.148). Catalysed by 4-diphosphocytidyl-2-C-methyl-D-erythritol kinase: ispE (BRAD285_5269).
5. 2-Phospho-4-(cytidine 5'-diphospho)-2-C-methyl-D-erythritol <=> 2-C-Methyl-D-erythritol 2,4-cyclodiphosphate. 2-Phospho-4-(cytidine 5'-diphospho)-2-C-methyl-D-erythritol <=> 2-C-Methyl-D-erythritol 2,4-cyclodiphosphate + CMP (R05637, EC 4.6.1.12). Catalysed by 2-C-methyl-D-erythritol 4-phosphate cytidylyltransferase / 2-C-methyl-D-erythritol 2,4-cyclodiphosphate synthase: ispDF.
6. 2-C-Methyl-D-erythritol 2,4-cyclodiphosphate <=> 1-Hydroxy-2-methyl-2-butenyl 4-diphosphate. 2-C-Methyl-D-erythritol 2,4-cyclodiphosphate + 2 Reduced ferredoxin <=> 1-Hydroxy-2-methyl-2-butenyl 4-diphosphate + H2O + 2 Oxidized ferredoxin (R08689, EC 1.17.7.1). Catalysed by (E)-4-hydroxy-3-methylbut-2-enyl-diphosphate synthase: ispG (BRAD285_0009). Alternatively: 1-Hydroxy-2-methyl-2-butenyl 4-diphosphate + H2O + Oxidized flavodoxin <=> 2-C-Methyl-D-erythritol 2,4-cyclodiphosphate + Reduced flavodoxin (R10859, EC 1.17.7.3). Catalysed by (E)-4-hydroxy-3-methylbut-2-enyl-diphosphate synthase: ispG.
7. 1-Hydroxy-2-methyl-2-butenyl 4-diphosphate <=> Isopentenyl diphosphate. 1-Hydroxy-2-methyl-2-butenyl 4-diphosphate + 2 Reduced ferredoxin + 2 H+ <=> Isopentenyl diphosphate + 2 Oxidized ferredoxin + H2O (R05884, EC 1.17.7.4). Catalysed by 4-hydroxy-3-methylbut-2-en-1-yl diphosphate reductase: ispH (BRAD285_4708), ispH1 (BRAD285_6641).
8. Isopentenyl diphosphate <=> Dimethylallyl diphosphate. Reaction R01123. No gene is listed for this step.

## Pimeloyl-ACP biosynthesis, BioC-BioH pathway, malonyl-ACP => pimeloyl-ACP (module M00572, partly present)
1. Malonyl-[acyl-carrier protein] <=> Malonyl-[acp] methyl ester. Reaction R09543. No gene is listed for this step.
2. Malonyl-[acp] methyl ester <=> 3-Ketoglutaryl-[acp] methyl ester. Malonyl-[acp] methyl ester + Malonyl-[acyl-carrier protein] <=> 3-Ketoglutaryl-[acp] methyl ester + CO2 + Acyl-carrier protein (R10115, EC 2.3.1.179, 2.3.1.41). Catalysed by 3-oxoacyl-[acyl-carrier-protein] synthase I: fabB; 3-oxoacyl-[acyl-carrier-protein] synthase II: fabF, BRAD285_4473.
3. 3-Ketoglutaryl-[acp] methyl ester <=> 3-Hydroxyglutaryl-[acp] methyl ester. 3-Ketoglutaryl-[acp] methyl ester + NADPH + H+ <=> 3-Hydroxyglutaryl-[acp] methyl ester + NADP+ (R10116, EC 1.1.1.100). Catalysed by 3-oxoacyl-[acyl-carrier protein] reductase: BRAD285_0121, BRAD285_0598, BRAD285_0600, BRAD285_2924, fabG, BRAD285_6227, BRAD285_6332, BRAD285_6564.
4. 3-Hydroxyglutaryl-[acp] methyl ester <=> Enoylglutaryl-[acp] methyl ester. 3-Hydroxyglutaryl-[acp] methyl ester <=> Enoylglutaryl-[acp] methyl ester + H2O (R10117, EC 4.2.1.59). Catalysed by 3-hydroxyacyl-[acyl-carrier-protein] dehydratase: fabZ, BRAD285_4472.
5. Enoylglutaryl-[acp] methyl ester <=> Glutaryl-[acp] methyl ester. Enoylglutaryl-[acp] methyl ester + NADPH + H+ <=> Glutaryl-[acp] methyl ester + NADP+ (R10118, EC 1.3.1.10). Catalysed by enoyl-[acyl-carrier protein] reductase I: fabI.
6. Glutaryl-[acp] methyl ester <=> 3-Ketopimeloyl-[acp] methyl ester. Glutaryl-[acp] methyl ester + Malonyl-[acyl-carrier protein] <=> 3-Ketopimeloyl-[acp] methyl ester + CO2 + Acyl-carrier protein (R10119, EC 2.3.1.179, 2.3.1.41). Catalysed by 3-oxoacyl-[acyl-carrier-protein] synthase I: fabB; 3-oxoacyl-[acyl-carrier-protein] synthase II: fabF, BRAD285_4473.
7. 3-Ketopimeloyl-[acp] methyl ester <=> 3-Hydroxypimeloyl-[acp] methyl ester. 3-Ketopimeloyl-[acp] methyl ester + NADPH + H+ <=> 3-Hydroxypimeloyl-[acp] methyl ester + NADP+ (R10120, EC 1.1.1.100). Catalysed by 3-oxoacyl-[acyl-carrier protein] reductase: BRAD285_0121, BRAD285_0598, BRAD285_0600, BRAD285_2924, fabG, BRAD285_6227, BRAD285_6332, BRAD285_6564.
8. 3-Hydroxypimeloyl-[acp] methyl ester <=> Enoylpimeloyl-[acp] methyl ester. 3-Hydroxypimeloyl-[acp] methyl ester <=> Enoylpimeloyl-[acp] methyl ester + H2O (R10121, EC 4.2.1.59). Catalysed by 3-hydroxyacyl-[acyl-carrier-protein] dehydratase: fabZ, BRAD285_4472.
9. Enoylpimeloyl-[acp] methyl ester <=> Pimeloyl-[acyl-carrier protein] methyl ester. Enoylpimeloyl-[acp] methyl ester + NADPH + H+ <=> Pimeloyl-[acyl-carrier protein] methyl ester + NADP+ (R10122, EC 1.3.1.10). Catalysed by enoyl-[acyl-carrier protein] reductase I: fabI.
